lane122s000535_bin.1.p (franciscozorrilla/soil_auxo): Anaplerotic Reactions
Organism: an organism or community that the file does not name
4 reactions and 3 genes.
The model file names no subsystems; reactions are grouped by the subsystem or pathway that their identifiers have in BiGG, VMH, KEGG or MetaCyc, so a group may be only a fragment of its pathway.

reaction | equation | compartment | EC | gene rule | PMID
MALS: Malate synthase | Acetyl-CoA + Glyoxylate + H2O -> CoA + H+ + L-Malate | cytosol | 2.3.3.9 | NODE_11_length_151925_cov_158_233760_67 | -
PPA: Inorganic diphosphatase | H2O + Diphosphate -> H+ + 2 Phosphate | cytosol | 3.6.1.1 | NODE_7_length_242333_cov_144_226550_144 | -
PPA2: Inorganic triphosphatase | H2O + Inorganic triphosphate -> H+ + Phosphate + Diphosphate | cytosol | 3.6.1.25 | NODE_7_length_242333_cov_144_226550_144 | -
PPCK: Phosphoenolpyruvate carboxykinase | ATP + Oxaloacetate -> ADP + CO2 + Phosphoenolpyruvate | cytosol | 4.1.1.49 | NODE_1_length_442549_cov_146_536240_233 | -